One subsystem of HepG2model (SysBioChalmers/EnzymeConstrained_humanModels), a genome-scale metabolic model of Homo sapiens: 60 reactions and 39 genes.

1. HMR 2472, EC 1.14.19.-
   H+ + linolenoyl-CoA + NADPH + O2 => (6Z,9Z,12Z,15Z)-octadecatetraenoyl-CoA + 2 H2O + NADP+  (cytosol)
   Genes: FADS2 or FADS1 or FADS3

2. HMR_2475, EC 2.3.1.199
   (6Z,9Z,12Z,15Z)-octadecatetraenoyl-CoA + malonyl-CoA => 3-keto-eicosa-8,11,14,17-all-cis-tetraenoyl-CoA + CO2 + CoA  (cytosol)
   Genes: ELOVL5 or ELOVL1 or ELOVL7 or ELOVL6 or ELOVL2

3. HMR_2478, EC 1.1.1.330
   3-keto-eicosa-8,11,14,17-all-cis-tetraenoyl-CoA + H+ + NADPH => 3(S)-hydroxy-all-cis-8,11,14,17-eicosatetraenoyl-CoA + NADP+  (cytosol)
   Genes: HSD17B12

4. HMR_2480, EC 4.2.1.134
   3(S)-hydroxy-all-cis-8,11,14,17-eicosatetraenoyl-CoA => eicosa-(2E,8Z,11Z,14Z,17Z)-pentaenoyl-CoA + H2O  (cytosol)
   Genes: HACD3 or HIGD2A or HACD1 or HACD2

5. HMR_2482, EC 1.3.1.93
   eicosa-(2E,8Z,11Z,14Z,17Z)-pentaenoyl-CoA + H+ + NADPH => (8Z,11Z,14Z,17Z)-eicosatetraenoyl-CoA + NADP+  (cytosol)
   Genes: TECR

6. HMR 2484, EC 1.14.19.-
   (8Z,11Z,14Z,17Z)-eicosatetraenoyl-CoA + H+ + NADPH + O2 => (5Z,8Z,11Z,14Z,17Z)-eicosapentaenoyl-CoA + 2 H2O + NADP+  (cytosol)
   Genes: FADS2 or FADS1 or FADS3

7. HMR_2486, EC 2.3.1.199
   (5Z,8Z,11Z,14Z,17Z)-eicosapentaenoyl-CoA + malonyl-CoA => 3-oxo-docosa-7,10,13,16,19-all-cis-pentaenoyl-CoA + CO2 + CoA  (cytosol)
   Genes: ELOVL5 or ELOVL1 or ELOVL7 or ELOVL6 or ELOVL2

8. HMR_2489, EC 1.1.1.330
   3-oxo-docosa-7,10,13,16,19-all-cis-pentaenoyl-CoA + H+ + NADPH => 3(S)-hydroxy-docosa-7,10,13,16,19-all-cis-pentaenoyl-CoA + NADP+  (cytosol)
   Genes: HSD17B12

9. HMR_2491, EC 4.2.1.134
   3(S)-hydroxy-docosa-7,10,13,16,19-all-cis-pentaenoyl-CoA => 2-trans-7,10,13,16,19-all-cis-docosahexaenoyl-CoA + H2O  (cytosol)
   Genes: HACD3 or HIGD2A or HACD1 or HACD2

10. HMR_2493, EC 1.3.1.93
   2-trans-7,10,13,16,19-all-cis-docosahexaenoyl-CoA + H+ + NADPH => (7Z,10Z,13Z,16Z,19Z)-docosapentaenoyl-CoA + NADP+  (cytosol)
   Genes: TECR

11. HMR_2497, EC 2.3.1.199
   (7Z,10Z,13Z,16Z,19Z)-docosapentaenoyl-CoA + malonyl-CoA => 3-oxo-tetracosa-9,12,15,18,21-all-cis-pentaenoyl-CoA + CO2 + CoA  (cytosol)
   Genes: ELOVL5 or ELOVL1 or ELOVL7 or ELOVL6 or ELOVL2

12. HMR_2499, EC 1.1.1.330
   3-oxo-tetracosa-9,12,15,18,21-all-cis-pentaenoyl-CoA + H+ + NADPH => 3(S)-hydroxy-tetracosa-9,12,15,18,21-all-cis-pentaenoyl-CoA + NADP+  (cytosol)
   Genes: HSD17B12

13. HMR_2501, EC 4.2.1.134
   3(S)-hydroxy-tetracosa-9,12,15,18,21-all-cis-pentaenoyl-CoA => 2-trans-9,12,15,18,21-all-cis-tetracosahexaenoyl-CoA + H2O  (cytosol)
   Genes: HACD3 or HIGD2A or HACD1 or HACD2

14. HMR_2503, EC 1.3.1.93
   2-trans-9,12,15,18,21-all-cis-tetracosahexaenoyl-CoA + H+ + NADPH => (9Z,12Z,15Z,18Z,21Z)-tetracosapentaenoyl-CoA + NADP+  (cytosol)
   Genes: TECR

15. HMR_2505, EC 1.14.19.3
   (9Z,12Z,15Z,18Z,21Z)-tetracosapentaenoyl-CoA + H+ + NADH + O2 => (6Z,9Z,12Z,15Z,18Z,21Z)-tetracosahexaenoyl-CoA + 2 H2O + NAD+  (cytosol)
   Genes: FADS2 or FADS1 or FADS3

16. HMR_2515, EC 2.3.1.199
   (8Z,11Z,14Z,17Z)-eicosatetraenoyl-CoA + malonyl-CoA => 3-oxo-docosa-10,13,16,19-all-cis-tetraenoyl-CoA + CO2 + CoA  (cytosol)
   Genes: ELOVL5 or ELOVL1 or ELOVL7 or ELOVL6 or ELOVL2

17. HMR_2516, EC 1.1.1.330
   3-oxo-docosa-10,13,16,19-all-cis-tetraenoyl-CoA + H+ + NADPH => 3(S)-hydroxy-docosa-10,13,16,19-all-cis-tetraenoyl-CoA + NADP+  (cytosol)
   Genes: HSD17B12

18. HMR_2518, EC 4.2.1.134
   3(S)-hydroxy-docosa-10,13,16,19-all-cis-tetraenoyl-CoA => H2O + trans,cis,cis,cis,cis-2,10,13,16,19-docosapentaenoyl-CoA  (cytosol)
   Genes: HACD3 or HIGD2A or HACD1 or HACD2

19. HMR_2520, EC 1.3.1.93
   H+ + NADPH + trans,cis,cis,cis,cis-2,10,13,16,19-docosapentaenoyl-CoA => 10,13,16,19-docosatetraenoyl-CoA + NADP+  (cytosol)
   Genes: TECR

20. HMR_2522, EC 2.3.1.199
   10,13,16,19-docosatetraenoyl-CoA + malonyl-CoA => 3-oxo-tetracosa-12,15,18,21-all-cis-tetraenoyl-CoA + CO2 + CoA  (cytosol)
   Genes: ELOVL5 or ELOVL1 or ELOVL7 or ELOVL6 or ELOVL2

21. HMR_2524, EC 1.1.1.330
   3-oxo-tetracosa-12,15,18,21-all-cis-tetraenoyl-CoA + H+ + NADPH => 3(S)-hydroxy-tetracosa-12,15,18,21-all-cis-tetraenoyl-CoA + NADP+  (cytosol)
   Genes: HSD17B12

22. HMR_2526, EC 4.2.1.134
   3(S)-hydroxy-tetracosa-12,15,18,21-all-cis-tetraenoyl-CoA => H2O + trans,cis,cis,cis,cis-2,12,15,18,21-tetracosapentaenoyl-CoA  (cytosol)
   Genes: HACD3 or HIGD2A or HACD1 or HACD2

23. HMR_2528, EC 1.3.1.93
   H+ + NADPH + trans,cis,cis,cis,cis-2,12,15,18,21-tetracosapentaenoyl-CoA => 12,15,18,21-tetracosatetraenoyl-CoA + NADP+  (cytosol)
   Genes: TECR

24. HMR_2510, EC 1.3.3.6
   (6Z,9Z,12Z,15Z,18Z,21Z)-tetracosahexaenoyl-CoA + O2 => delta2-THA-CoA + H2O2  (peroxisome)
   Genes: ACOX3 or ACOX1

25. HMR_2511, EC 4.2.1.17
   delta2-THA-CoA + H2O => 3-hydroxy-THA-CoA  (peroxisome)
   Genes: EHHADH

26. HMR_2512, EC 1.1.1.35, 1.1.1.211
   3-hydroxy-THA-CoA + NAD+ => 3-keto-THA-CoA + H+ + NADH  (peroxisome)
   Genes: EHHADH or HSD17B4

27. HMR_2513, EC 2.3.1.16
   3-keto-THA-CoA + CoA => (4Z,7Z,10Z,13Z,16Z,19Z)-docosahexaenoyl-CoA + acetyl-CoA  (peroxisome)
   Genes: ACAA1 or MYO5B

28. Very-Long-Chain 3-Oxoacyl Coenzyme A Synthase, EC 2.3.1.199
   linolenoyl-CoA + malonyl-CoA => 3-oxoeicosa-cis,cis,cis-11,14,17-trienoyl-CoA + CO2 + CoA  (cytosol)
   Genes: ELOVL5 or ELOVL1 or ELOVL7 or ELOVL6 or ELOVL2

29. Very-Long-Chain 3-Oxoacyl Coenzyme A Reductase, EC 1.1.1.330
   3-oxoeicosa-cis,cis,cis-11,14,17-trienoyl-CoA + H+ + NADPH => (3S)-hydroxy-eicosa-cis,cis,cis-11,14,17-trienoyl-CoA + NADP+  (cytosol)
   Genes: HSD17B12

30. Very-Long-Chain (3R)-3-Hydroxyacyl Coenzyme A Dehydratase, EC 4.2.1.134
   (3S)-hydroxy-eicosa-cis,cis,cis-11,14,17-trienoyl-CoA => H2O + trans,cis,cis,cis-2,11,14,17-eicosatetraenoyl-CoA  (cytosol)
   Genes: HACD3 or HIGD2A or HACD1 or HACD2

31. Very-Long-Chain Enoyl Coenzyme A Reductase, EC 1.3.1.93
   H+ + NADPH + trans,cis,cis,cis-2,11,14,17-eicosatetraenoyl-CoA => (11Z,14Z,17Z)-eicosatrienoyl-CoA + NADP+  (cytosol)
   Genes: TECR

32. Very-Long-Chain 3-Oxoacyl Coenzyme A Synthase, EC 2.3.1.199
   (11Z,14Z,17Z)-eicosatrienoyl-CoA + malonyl-CoA => 3-oxo-docosa-13,16,19-all-cis-trienoyl-CoA + CO2 + CoA  (cytosol)
   Genes: ELOVL5 or ELOVL1 or ELOVL7 or ELOVL6 or ELOVL2

33. Very-Long-Chain 3-Oxoacyl Coenzyme A Reductase, EC 1.1.1.330
   3-oxo-docosa-13,16,19-all-cis-trienoyl-CoA + H+ + NADPH => 3(S)-hydroxy-docosa-13,16,19-all-cis-trienoyl-CoA + NADP+  (cytosol)
   Genes: HSD17B12

34. Very-Long-Chain (3R)-3-Hydroxyacyl Coenzyme A Dehydratase, EC 4.2.1.134
   3(S)-hydroxy-docosa-13,16,19-all-cis-trienoyl-CoA => H2O + trans,cis,cis,cis-2,13,16,19-docosatetraenoyl-CoA  (cytosol)
   Genes: HACD3 or HIGD2A or HACD1 or HACD2

35. Very-Long-Chain Enoyl Coenzyme A Reductase, EC 1.3.1.93
   H+ + NADPH + trans,cis,cis,cis-2,13,16,19-docosatetraenoyl-CoA => 13,16,19-docosatrienoyl-CoA + NADP+  (cytosol)
   Genes: TECR

36. HMR_2544, EC 1.13.11.34
   EPA + O2 => 5(S)-HpEPE  (cytosol)
   Genes: ALOX5

37. HMR_2549
   5(S)-HpEPE <=> H2O + leukotriene A5  (cytosol)

38. HMR_2551, EC 3.3.2.6
   H2O + leukotriene A5 <=> leukotriene B5  (cytosol)
   Genes: LTA4H

39. HMR_2553, EC 1.14.13.30
   leukotriene B5 + NADPH + O2 => 20-hydroxy-LTB5 + H2O + NADP+  (cytosol)
   Genes: CYP4F11 or CYP4F2 or CYP4F3

40. HMR_2546, EC 1.1.1.184
   5(S)-HEPE + NADP+ <=> 5-oxo-EPE + H+ + NADPH  (cytosol)
   Genes: DHRS4 or CBR1

41. HMR_2548, EC 1.1.1.184
   5(S)-HEPE + NADP+ <=> 5-oxo-EPE + H+ + NADPH  (peroxisome)
   Genes: DHRS4 or CBR1

42. HMR_2555, EC 1.14.13.30
   leukotriene B5 + NADPH + O2 => 20-hydroxy-LTB5 + H2O + NADP+  (endoplasmic reticulum)
   Genes: CYP4F11 or CYP4F2 or CYP4F3

43. HMR_2556, EC 2.3.2.2
   H2O + leukotriene C5 <=> glutamate + leukotriene D5  (cytosol)
   Genes: GGT5 or GGT1 or GGTLC2 or GGT7 or GGT2

44. HMR_2557, EC 1.14.99.1
   EPA + O2 => 15(R)-HpEPE  (cytosol)
   Genes: PTGS2 or PTGS1

45. HMR 2560
   15(R)-HEPE + H2O <=> 15(R)-HpEPE + 2 H+  (cytosol)

46. HMR_2561, EC 1.13.11.34
   15(R)-HEPE + O2 => 5(S),6(S)-epoxy-15(R)-HEPE + H2O  (cytosol)
   Genes: ALOX5

47. HMR_2562, EC 3.3.2.9, 3.3.2.10
   5(S),6(S)-epoxy-15(R)-HEPE + H2O => 15-epi-lipoxin B5  (cytosol)
   Genes: EPHX2 or EPHX1

48. HMR_2563, EC 3.3.2.9, 3.3.2.10
   5(S),6(S)-epoxy-15(R)-HEPE + H2O => 15-epi-lipoxin A5 + H+  (cytosol)
   Genes: EPHX2 or EPHX1

49. HMR_2570, EC 1.14.99.1
   EPA + O2 => 15(R)-HpEPE  (endoplasmic reticulum)
   Genes: PTGS2 or PTGS1

50. HMR 2571
   15(R)-HEPE + H2O <=> 15(R)-HpEPE + 2 H+  (endoplasmic reticulum)

51. HMR_2572, EC 1.13.11.34
   15(R)-HEPE + O2 => 5(S),6(S)-epoxy-15(R)-HEPE + H2O  (endoplasmic reticulum)
   Genes: ALOX5

52. HMR_2573, EC 3.3.2.9, 3.3.2.10
   5(S),6(S)-epoxy-15(R)-HEPE + H2O => 15-epi-lipoxin A5 + H+  (endoplasmic reticulum)
   Genes: EPHX2 or EPHX1

53. HMR_2574, EC 3.3.2.9, 3.3.2.10
   5(S),6(S)-epoxy-15(R)-HEPE + H2O => 15-epi-lipoxin B5  (endoplasmic reticulum)
   Genes: EPHX2 or EPHX1

54. HMR_2576, EC 1.14.99.1
   EPA + O2 => 15(R)-HpEPE  (peroxisome)
   Genes: PTGS2 or PTGS1

55. HMR_2577
   15(R)-HEPE + H2O <=> 15(R)-HpEPE + 2 H+  (peroxisome)

56. HMR_2578, EC 1.13.11.34
   15(R)-HEPE + O2 => 5(S),6(S)-epoxy-15(R)-HEPE + H2O  (peroxisome)
   Genes: ALOX5

57. HMR_2579, EC 3.3.2.9, 3.3.2.10
   5(S),6(S)-epoxy-15(R)-HEPE + H2O => 15-epi-lipoxin A5 + H+  (peroxisome)
   Genes: EPHX2 or EPHX1

58. HMR_2580, EC 3.3.2.9, 3.3.2.10
   5(S),6(S)-epoxy-15(R)-HEPE + H2O => 15-epi-lipoxin B5  (peroxisome)
   Genes: EPHX2 or EPHX1

59. HMR_2582, EC 1.14.99.1
   EPA + H+ + NADPH + O2 => H2O + NADP+ + PGH3  (nucleus)
   Genes: TBCB

60. HMR_2584, EC 5.3.99.3
   PGH3 <=> prostaglandin E3  (nucleus)
   Genes: PTGES3 or PTGES2

Subsystem: Omega-3 fatty acid metabolism